Glycine, serine and threonine metabolism in Acidovorax ebreus (strain TPSY)
Subsystem of Path2Models BMID000000141422, a genome-scale metabolic model of Acidovorax ebreus (strain TPSY). It holds 35 reactions and 67 genes.
The model assigns no subsystems; reactions are grouped by the KEGG pathway of their KEGG reaction, so a group may be only a fragment of its pathway. Arrows are two-way because the pipeline did not curate directions.

1. ATP:L-aspartate 4-phosphotransferase (MNXR861_i), EC 2.7.2.4
   ATP + L-aspartate(1-) <=> 4-phosphonato-L-aspartic acid(2-) + ADP  (intracellular)
   Genes: Dtpsy_2086 or MetaCyc_GHOO_2121_MONOMER

2. L-Aspartate-4-semialdehyde:NADP+ oxidoreductase (phosphorylating) (MNXR832_i), EC 1.2.1.11
   H(+) + 4-phosphonato-L-aspartic acid(2-) + NADPH <=> L-aspartate 4-semialdehyde + NADP(+) + phosphate  (intracellular)
   Genes: Dtpsy_2588 or MetaCyc_GHOO_2631_MONOMER

3. L-Homoserine:NAD+ oxidoreductase (MNXR3044_i), EC 1.1.1.3
   H(+) + NADH(2-) + L-aspartate 4-semialdehyde <=> L-homoserine zwitterion + NAD(+)  (intracellular)
   Genes: Dtpsy_0012 or Dtpsy_2559

4. ATP:L-homoserine O-phosphotransferase (MNXR3047_i), EC 2.7.1.39
   H(+) + O-phosphonato-L-homoserine(2-) + ADP <=> ATP + L-homoserine zwitterion  (intracellular)
   Genes: Dtpsy_2672 or MetaCyc_GHOO_2715_MONOMER

5. L-homoserine:NADP+ oxidoreductase (MNXR3045_i), EC 1.1.1.3
   H(+) + L-aspartate 4-semialdehyde + NADPH <=> L-homoserine zwitterion + NADP(+)  (intracellular)
   Genes: Dtpsy_0012 or Dtpsy_2559 or MetaCyc_GHOO_12_MONOMER or MetaCyc_GHOO_2602_MONOMER

6. D-Glycerate:NADP+ 2-oxidoreductase (MNXR3016_i), EC 1.1.1.79, 1.1.1.81, 1.1.1.92
   H(+) + 3-hydroxypyruvate + NADPH <=> D-glycerate + NADP(+)  (intracellular)
   Genes: Dtpsy_1042 or Dtpsy_3039 or MetaCyc_GHOO_1052_MONOMER

7. ATP:(R)-glycerate 3-phosphotransferase (MNXR2756_i), EC 2.7.1.31
   H(+) + 3-phospho-D-glycerate + ADP <=> D-glycerate + ATP  (intracellular)
   Genes: Dtpsy_2145 or MetaCyc_GHOO_2180_MONOMER

8. D-Glycerate:NAD+ 2-oxidoreductase (MNXR2769_i), EC 1.1.1.26, 1.1.1.29, 1.1.1.79, 1.1.1.81
   H(+) + NADH(2-) + 3-hydroxypyruvate <=> D-glycerate + NAD(+)  (intracellular)
   Genes: Dtpsy_1042 or Dtpsy_3039

9. ATP:(R)-glycerate 2-phosphotransferase (MNXR2757_i), EC 2.7.1.165, 2.7.1.31
   H(+) + 2-phospho-D-glycerate + ADP <=> D-glycerate + ATP  (intracellular)
   Genes: MetaCyc_GHOO_2180_MONOMER or MetaCyc_GHOO_1052_MONOMER

10. 3-Phospho-D-glycerate:NAD+ 2-oxidoreductase (MNXR4184_i), EC 1.1.1.95
   H(+) + NADH(2-) + 3-phospho-hydroxypyruvate <=> 3-phospho-D-glycerate + NAD(+)  (intracellular)
   Genes: Dtpsy_0792 or Dtpsy_1729 or MetaCyc_GHOO_796_MONOMER

11. 2-Phospho-D-glycerate 2,3-phosphomutase (MNXR4195_i), EC 5.4.2.1, 5.4.2.4
   3-phospho-D-glycerate <=> 2-phospho-D-glycerate  (intracellular)
   Genes: Dtpsy_0502 or Dtpsy_2828 or MetaCyc_GHOO_504_MONOMER or MetaCyc_GHOO_658_MONOMER or MetaCyc_GHOO_3178_MONOMER or MetaCyc_GHOO_2873_MONOMER

12. dihydrolipoylprotein:NAD+ oxidoreductase (MNXR2572_i), EC 1.8.1.4
   H(+) + NADH(2-) + lipoylprotein <=> dihydrolipoylprotein + NAD(+)  (intracellular)
   Genes: Dtpsy_1140 or Dtpsy_1629 or Dtpsy_1659 or Dtpsy_1904

13. S-aminomethyldihydrolipoylprotein:(6S)-tetrahydrofolate aminomethyltransferase (ammonia-forming) (MNXR55550_i), EC 2.1.2.10
   NH4(+) + dihydrolipoylprotein + (6R)-5,10-methylenetetrahydrofolate <=> (6S)-5,6,7,8-tetrahydrofolate + S(8)-aminomethyldihydrolipoylprotein  (intracellular)
   Genes: Dtpsy_1741 or Dtpsy_2044

14. glycine:lipoylprotein oxidoreductase (decarboxylating and acceptor-aminomethylating) (MNXR55549_i), EC 1.4.4.2
   CO(2) + S(8)-aminomethyldihydrolipoylprotein <=> glycine + lipoylprotein  (intracellular)
   Genes: Dtpsy_1739

15. 5,10-Methylenetetrahydrofolate:glycine hydroxymethyltransferase (MNXR2619_i), EC 2.1.2.1
   (6R)-5,10-methylenetetrahydrofolate + H2O + glycine <=> L-serine + (6S)-5,6,7,8-tetrahydrofolate  (intracellular)
   Genes: Dtpsy_2044 or Dtpsy_1741 or MetaCyc_GHOO_2078_MONOMER

16. O-phospho-L-serine phosphohydrolase (MNXR4486_i), EC 3.1.3.2, 3.1.3.26, 3.1.3.3, 3.1.3.8
   H2O + O-phospho-L-serine <=> L-serine + phosphate  (intracellular)
   Genes: Dtpsy_2506 or MetaCyc_GHOO_2550_MONOMER

17. L-serine ammonia-lyase (MNXR4812_i), EC 4.2.1.13, 4.3.1.15, 4.3.1.17, 4.3.1.19
   NH4(+) + pyruvate <=> L-serine  (intracellular)
   Genes: Dtpsy_0112 or Dtpsy_0099 or Dtpsy_0658 or Dtpsy_1698 or Dtpsy_3120 or MetaCyc_GHOO_112_MONOMER

18. CDP-diacylglycerol:L-serine 3-phosphatidyltransferase (MNXR58187_i), EC 2.7.8.8
   H(+) + CMP + 3-sn-phosphatidyl-L-serine <=> a CDP-diacylglycerol + L-serine  (intracellular)
   Genes: Dtpsy_0083 or Dtpsy_1950 or MetaCyc_GHOO_83_MONOMER or MetaCyc_GHOO_1982_MONOMER

19. L-serine hydro-lyase [adding 1-C-(indol-3-yl)glycerol 3-phosphate; L-tryptophan and glyceraldehyde-3-phosphate-forming] (MNXR5139_i), EC 4.2.1.20
   H2O + D-glyceraldehyde 3-phosphate + L-tryptophan zwitterion <=> L-serine + (1S,2R)-1-C-(indol-3-yl)glycerol 3-phosphate(2-)  (intracellular)
   Genes: Dtpsy_1800 or Dtpsy_2592 or Dtpsy_2593 or MetaCyc_GHOO_2635_MONOMER or MetaCyc_GHOO_1831_MONOMER or MetaCyc_GHOO_2636_MONOMER

20. L-Serine:glyoxylate aminotransferase (MNXR5465_i), EC 2.6.1.45
   L-serine + glyoxylate <=> glycine + 3-hydroxypyruvate  (intracellular)
   Genes: Dtpsy_2044

21. sarcosine:oxygen oxidoreductase (demethylating) (MNXR4772_i), EC 1.5.3.1
   H2O + sarcosine + dioxygen <=> hydrogen peroxide + glycine + formaldehyde  (intracellular)

22. L-serine hydro-lyase (adding homocysteine; L-cystathionine-forming) (MNXR1363_i), EC 4.2.1.22
   H2O + L-cystathionine dizwitterion <=> homocysteine zwitterion + L-serine  (intracellular)
   Genes: MetaCyc_GHOO_2428_MONOMER or MetaCyc_GHOO_3054_MONOMER

23. Trimethylaminoacetate:L-homosysteine S-methyltransferase (MNXR949_i), EC 2.1.1.5
   homocysteine zwitterion + betaine <=> N,N-dimethylglycine zwitterion + L-methionine zwitterion  (intracellular)
   Genes: Dtpsy_0102 or Dtpsy_0165 or Dtpsy_2084

24. R08557 (MNXR1151_i), EC 1.1.1.-, 1.1.1.1, 1.1.99.1
   H(+) + NADH(2-) + betaine aldehyde <=> NAD(+) + choline  (intracellular)
   Genes: Dtpsy_0243 or Dtpsy_0477

25. choline:acceptor 1-oxidoreductase (MNXR56289_i), EC 1.1.99.1
   choline + an oxidized electron acceptor <=> AH2 + betaine aldehyde  (intracellular)
   Genes: Dtpsy_0243 or Dtpsy_0477 or MetaCyc_GHOO_479_MONOMER

26. R08558 (MNXR18214_i), EC 1.1.1.-, 1.1.1.1
   H(+) + betaine aldehyde + NADPH <=> NADP(+) + choline  (intracellular)
   Genes: Dtpsy_0243 or Dtpsy_0477

27. p-cumic alcohol:NAD+ oxidoreductase (MNXR946_i), EC 1.2.1.3, 1.2.1.8
   H2O + betaine aldehyde + NAD(+) <=> 2 H(+) + NADH(2-) + betaine  (intracellular)
   Genes: MetaCyc_GHOO_1724_MONOMER

28. L-threonine:NAD+ oxidoreductase (MNXR5057_i), EC 1.1.1.103
   2 H(+) + NADH(2-) + L-2-amino-3-oxobutanoate <=> L-threonine zwitterion + NAD(+)  (intracellular)

29. L-threonine ammonia-lyase (2-oxobutanoate-forming) (MNXR5058_i), EC 4.3.1.19
   NH4(+) + 2-oxobutanoate <=> L-threonine zwitterion  (intracellular)
   Genes: Dtpsy_0099 or Dtpsy_0658 or Dtpsy_1698 or Dtpsy_3120 or MetaCyc_GHOO_99_MONOMER or MetaCyc_GHOO_660_MONOMER

30. O-phospho-L-homoserine phosphate-lyase (adding water;L-threonine-forming) (MNXR5064_i), EC 4.2.3.1, 4.2.99.2
   O-phosphonato-L-homoserine(2-) + H2O <=> L-threonine zwitterion + phosphate  (intracellular)
   Genes: Dtpsy_2558 or MetaCyc_GHOO_2601_MONOMER

31. 3-Phosphoserine:2-oxoglutarate aminotransferase (MNXR32268_i), EC 2.6.1.52
   2-oxoglutarate + O-phospho-L-serine <=> 3-phospho-hydroxypyruvate + L-glutamate  (intracellular)
   Genes: Dtpsy_1395 or MetaCyc_GHOO_1419_MONOMER

32. L-cystathionine cysteine-lyase (deaminating; 2-oxobutanoate-forming) (MNXR1358_i), EC 4.4.1.1
   H2O + L-cystathionine dizwitterion <=> NH4(+) + 2-oxobutanoate + L-cysteine zwitterion  (intracellular)
   Genes: MetaCyc_GHOO_3054_MONOMER

33. D-serine ammonia-lyase (MNXR4811_i), EC 4.3.1.18
   NH4(+) + pyruvate <=> D-serine zwitterion  (intracellular)
   Genes: Dtpsy_1624 or MetaCyc_GHOO_1652_MONOMER

34. aminoacetone:oxygen oxidoreductase(deaminating) (MNXR314_i), EC 1.4.3.21, 1.4.3.4
   NH4(+) + hydrogen peroxide + methylglyoxal <=> ammonioacetone + H2O + dioxygen  (intracellular)

35. Creatine amidinohydrolase (MNXR7024_i), EC 3.5.3.3
   H2O + creatine zwitterion <=> urea + sarcosine  (intracellular)